Chloroalkane and chloroalkene degradation in Dialister sp. Marseille-P5638 & CAG:357 (metagenomic species pangenome msp_0215)
Subsystem of Gut microbiome atlas model msp_0215, a genome-scale metabolic model of Dialister sp. Marseille-P5638 & CAG:357 (metagenomic species pangenome msp_0215). It holds 9 reactions.
The model file names no subsystems; reactions are grouped by the subsystem or pathway that their identifiers have in BiGG, VMH, KEGG or MetaCyc, so a group may be only a fragment of its pathway.

1. 1,2-Dichloroethane halidohydrolase, EC 3.8.1.5
   H2O + Dutch liquid <-> H+ + Cl- + 2-Chloroethanol  (cytosol)

2. trans-1,3-Dichloropropene chlorohydrolase, EC 3.8.1.5
   H2O + trans-1,3-Dichloropropene <-> H+ + Cl- + trans-3-Chloro-2-propene-1-ol  (cytosol)

3. cis-1,3-Dichloropropene chlorohydrolase, EC 3.8.1.5
   H2O + cis-1,3-Dichloropropene <-> H+ + Cl- + cis-3-Chloro-2-propene-1-ol  (cytosol)

4. cis-3-Chloro-2-propene-1-ol:NAD+ oxidoreductase, EC 1.1.1.1
   NAD + cis-3-Chloro-2-propene-1-ol <-> NADH + H+ + cis-3-Chloroallyl aldehyde  (cytosol)

5. rxn06890, EC 1.2.1.3
   H2O + cis-3-Chloroallyl aldehyde -> 3 H+ + cis-3-Chloroacrylic acid  (cytosol)

6. trans-3-Chloro-2-propene-1-ol:NAD+ oxidoreductase, EC 1.1.1.1
   NAD + trans-3-Chloro-2-propene-1-ol <-> NADH + H+ + 3-Chloroallyl aldehyde  (cytosol)

7. rxn03552, EC 1.2.1.3
   H2O + 3-Chloroallyl aldehyde -> 3 H+ + trans-3-Chloroacrylic acid  (cytosol)

8. Chloroacetaldehyde:NAD+ oxidoreductase, EC 1.2.1.3
   H2O + NAD + 2-Chloroethanal -> NADH + 2 H+ + Chloroacetic acid  (cytosol)

9. rxn06926, EC 1.18.6.1
   H2O + ATP + H+ + Ethyne + Reducedferredoxin <-> ADP + Phosphate + Ethylene + Oxidizedferredoxin  (cytosol)